One subsystem of Lactobacillus casei strain MJA 12 (Tjmoutinho/Lactobacillus), a genome-scale metabolic model of Lacticaseibacillus casei: 4 reactions and 8 genes.
The model file names no subsystems; reactions are grouped by the subsystem or pathway that their identifiers have in BiGG, VMH, KEGG or MetaCyc, so a group may be only a fragment of its pathway.

reaction | equation | compartment | EC | gene rule | PMID
D-arabino-hex-3-ulose-6-phosphate isomerase | D-arabino-6-Phospho-hex-3-ulose <-> D-fructose-6-phosphate | cytosol | 5.3.1.27 | 1582__SBML_DOTWSBML_DOT__peg_._2402 or 1582__SBML_DOTWSBML_DOT__peg_._2432 | -
ATP:D-fructose-6-phosphate 1-phosphotransferase | ATP + D-fructose-6-phosphate <-> ADP + H+ + D-fructose-1,6-bisphosphate | cytosol | 2.7.1.11 | 1582__SBML_DOTWSBML_DOT__peg_._776 or 1582__SBML_DOTWSBML_DOT__peg_._2591 | -
D-Fructose-1,6-bisphosphate 1-phosphohydrolase | H2O + D-fructose-1,6-bisphosphate -> Phosphate + D-fructose-6-phosphate | cytosol | 3.1.3.11 | 1582__SBML_DOTWSBML_DOT__peg_._3045 or 1582__SBML_DOTWSBML_DOT__peg_._2592 | -
D-fructose-1,6-bisphosphate D-glyceraldehyde-3-phosphate-lyase (glycerone-phosphate-forming) | D-fructose-1,6-bisphosphate <-> Glycerone-phosphate + Glyceraldehyde3-phosphate | cytosol | 4.1.2.13 | 1582__SBML_DOTWSBML_DOT__peg_._1251 or 1582__SBML_DOTWSBML_DOT__peg_._2350 | -

Subsystem: Methane metabolism